Reactions with no subsystem in Ligilactobacillus aviarius (part 2 of 2)
Subsystem of Lactobacillus aviarius strain UMNLAv2 (Tjmoutinho/Lactobacillus), a genome-scale metabolic model of Ligilactobacillus aviarius. It holds 281 reactions and 174 genes.

reaction | equation | compartment | EC | gene rule | PMID
4-methyl-3-oxo-hexanoyl-ACP:NADP+ oxidoreductase | NADPH + H+ + 4-methyl-3-oxo-hexanoyl-ACP -> NADP + 4-methyl-3-hydroxy-hexanoyl-ACP | cytosol | 1.1.1.0 | - | -
4-methyl-3-hydroxy-hexanoyl-ACP hydro-lyase | 4-methyl-3-hydroxy-hexanoyl-ACP -> H2O + 4-methyl-trans-hex-2-enoyl-ACP | cytosol | 4.2.1.0 | - | -
4-methyl-trans-hex-2-enoyl-ACP:NAD+ oxidoreductase (A-specific) | NADH + H+ + 4-methyl-trans-hex-2-enoyl-ACP -> NAD + 4-methyl-hexanoyl-ACP | cytosol | 1.3.1.0 | 1606__SBML_DOT4SBML_DOT__peg_._455 | -
4-methyl-hexanoyl-ACP:malonyl-[acyl-carrier-protein] C-acyltransferase (decarboxylating) | Malonyl-acyl-carrierprotein- + 4-methyl-hexanoyl-ACP -> CO2 + ACP + 6-methyl-3-oxo-octanoyl-ACP | cytosol | 2.3.1.0 | (1606__SBML_DOT4SBML_DOT__peg_._331 or 1606__SBML_DOT4SBML_DOT__peg_._465) and 1606__SBML_DOT4SBML_DOT__peg_._461 | -
6-methyl-3-oxo-octanoyl-ACP:NADP+ oxidoreductase | NADPH + H+ + 6-methyl-3-oxo-octanoyl-ACP -> NADP + 6-methyl-3-hydroxy-octanoyl-ACP | cytosol | 1.1.1.0 | - | -
6-methyl-3-hydroxy-octanoyl-ACP hydro-lyase | 6-methyl-3-hydroxy-octanoyl-ACP -> H2O + 6-methyl-trans-oct-2-enoyl-ACP | cytosol | 4.2.1.0 | - | -
6-methyl-trans-oct-2-enoyl-ACP:NAD+ oxidoreductase (A-specific) | NADH + H+ + 6-methyl-trans-oct-2-enoyl-ACP -> NAD + 6-methyl-octanoyl-ACP | cytosol | 1.3.1.0 | 1606__SBML_DOT4SBML_DOT__peg_._455 | -
6-methyl-octanoyl-ACP:malonyl-[acyl-carrier-protein] C-acyltransferase (decarboxylating) | Malonyl-acyl-carrierprotein- + 6-methyl-octanoyl-ACP -> CO2 + ACP + 8-methyl-3-oxo-decanoyl-ACP | cytosol | 2.3.1.0 | (1606__SBML_DOT4SBML_DOT__peg_._331 or 1606__SBML_DOT4SBML_DOT__peg_._465) and 1606__SBML_DOT4SBML_DOT__peg_._461 | -
8-methyl-3-oxo-decanoyl-ACP:NADP+ oxidoreductase | NADPH + H+ + 8-methyl-3-oxo-decanoyl-ACP -> NADP + 8-methyl-3-hydroxy-decanoyl-ACP | cytosol | 1.1.1.0 | - | -
8-methyl-3-hydroxy-decanoyl-ACP hydro-lyase | 8-methyl-3-hydroxy-decanoyl-ACP -> H2O + 8-methyl-trans-dec-2-enoyl-ACP | cytosol | 4.2.1.0 | - | -
8-methyl-trans-dec-2-enoyl-ACP:NAD+ oxidoreductase (A-specific) | NADH + H+ + 8-methyl-trans-dec-2-enoyl-ACP -> NAD + 8-methyl-decanoyl-ACP | cytosol | 1.3.1.0 | 1606__SBML_DOT4SBML_DOT__peg_._455 | -
8-methyl-decanoyl-ACP:malonyl-[acyl-carrier-protein] C-acyltransferase (decarboxylating) | Malonyl-acyl-carrierprotein- + 8-methyl-decanoyl-ACP -> CO2 + ACP + 10-methyl-3-oxo-dodecanoyl-ACP | cytosol | 2.3.1.0 | (1606__SBML_DOT4SBML_DOT__peg_._331 or 1606__SBML_DOT4SBML_DOT__peg_._465) and 1606__SBML_DOT4SBML_DOT__peg_._461 | -
10-methyl-3-oxo-dodecanoyl-ACP:NADP+ oxidoreductase | NADPH + H+ + 10-methyl-3-oxo-dodecanoyl-ACP -> NADP + 10-methyl-3-hydroxy-dodecanoyl-ACP | cytosol | 1.1.1.0 | - | -
10-methyl-3-hydroxy-dodecanoyl-ACP hydro-lyase | 10-methyl-3-hydroxy-dodecanoyl-ACP -> H2O + 10-methyl-trans-dodec-2-enoyl-ACP | cytosol | 4.2.1.0 | - | -
10-methyl-trans-dodec-2-enoyl-ACP:NAD+ oxidoreductase (A-specific) | NADH + H+ + 10-methyl-trans-dodec-2-enoyl-ACP -> NAD + 10-methyl-dodecanoyl-ACP | cytosol | 1.3.1.0 | 1606__SBML_DOT4SBML_DOT__peg_._455 | -
10-methyl-dodecanoyl-ACP:malonyl-[acyl-carrier-protein] C-acyltransferase (decarboxylating) | Malonyl-acyl-carrierprotein- + 10-methyl-dodecanoyl-ACP -> CO2 + ACP + 12-methyl-3-oxo-tetra-decanoyl-ACP | cytosol | 2.3.1.0 | (1606__SBML_DOT4SBML_DOT__peg_._331 or 1606__SBML_DOT4SBML_DOT__peg_._465) and 1606__SBML_DOT4SBML_DOT__peg_._461 | -
12-methyl-3-oxo-tetra-decanoyl-ACP:NADP+ oxidoreductase | NADPH + H+ + 12-methyl-3-oxo-tetra-decanoyl-ACP -> NADP + 12-methyl-3-hydroxy-tetra-decanoyl-ACP | cytosol | 1.1.1.0 | - | -
12-methyl-3-hydroxy-tetra-decanoyl-ACP hydro-lyase | 12-methyl-3-hydroxy-tetra-decanoyl-ACP -> H2O + 12-methyl-trans-tetra-dec-2-enoyl-ACP | cytosol | 4.2.1.0 | - | -
12-methyl-trans-tetra-dec-2-enoyl-ACP:NAD+ oxidoreductase (A-specific) | NADH + H+ + 12-methyl-trans-tetra-dec-2-enoyl-ACP -> NAD + 12-methyl-tetra-decanoyl-ACP | cytosol | 1.3.1.0 | 1606__SBML_DOT4SBML_DOT__peg_._455 | -
12-methyl-tetra-decanoyl-ACP:malonyl-[acyl-carrier-protein] C-acyltransferase (decarboxylating) | Malonyl-acyl-carrierprotein- + 12-methyl-tetra-decanoyl-ACP -> CO2 + ACP + 14-methyl-3-oxo-hexa-decanoyl-ACP | cytosol | 2.3.1.0 | (1606__SBML_DOT4SBML_DOT__peg_._331 or 1606__SBML_DOT4SBML_DOT__peg_._465) and 1606__SBML_DOT4SBML_DOT__peg_._461 | -
14-methyl-3-oxo-hexa-decanoyl-ACP:NADP+ oxidoreductase | NADPH + H+ + 14-methyl-3-oxo-hexa-decanoyl-ACP -> NADP + 14-methyl-3-hydroxy-hexa-decanoyl-ACP | cytosol | 1.1.1.0 | - | -
14-methyl-3-hydroxy-hexa-decanoyl-ACP hydro-lyase | 14-methyl-3-hydroxy-hexa-decanoyl-ACP -> H2O + 14-methyl-trans-hexa-dec-2-enoyl-ACP | cytosol | 4.2.1.0 | - | -
14-methyl-trans-hexa-dec-2-enoyl-ACP:NAD+ oxidoreductase (A-specific) | NADH + H+ + 14-methyl-trans-hexa-dec-2-enoyl-ACP -> NAD + 14-methyl-hexa-decanoyl-ACP | cytosol | 1.3.1.0 | 1606__SBML_DOT4SBML_DOT__peg_._455 | -
DNA replication | -> DNA replication | cytosol | - | 1606__SBML_DOT4SBML_DOT__peg_._1038 and 1606__SBML_DOT4SBML_DOT__peg_._12 and 1606__SBML_DOT4SBML_DOT__peg_._1504 and 1606__SBML_DOT4SBML_DOT__peg_._1505 and 1606__SBML_DOT4SBML_DOT__peg_._1509 and 1606__SBML_DOT4SBML_DOT__peg_._1510 and 1606__SBML_DOT4SBML_DOT__peg_._175 and 1606__SBML_DOT4SBML_DOT__peg_._224 and 1606__SBML_DOT4SBML_DOT__peg_._238 and 1606__SBML_DOT4SBML_DOT__peg_._288 and 1606__SBML_DOT4SBML_DOT__peg_._619 and 1606__SBML_DOT4SBML_DOT__peg_._733 and 1606__SBML_DOT4SBML_DOT__peg_._734 and 1606__SBML_DOT4SBML_DOT__peg_._790 and 1606__SBML_DOT4SBML_DOT__peg_._791 and 1606__SBML_DOT4SBML_DOT__peg_._800 and 1606__SBML_DOT4SBML_DOT__peg_._814 and 1606__SBML_DOT4SBML_DOT__peg_._956 and 1606__SBML_DOT4SBML_DOT__peg_._963 | -
aminopeptidase | H2O + gly-asp-L <-> Glycine + L-Aspartate | cytosol | 3.4.13.18 | 1606__SBML_DOT4SBML_DOT__peg_._103 | -
Gly-Phe aminopeptidase | H2O + Gly-Phe <-> Glycine + L-Phenylalanine | cytosol | 3.4.11.2 | 1606__SBML_DOT4SBML_DOT__peg_._103 | -
aminopeptidase | H2O + L-alanylglycine <-> Glycine + L-Alanine | cytosol | 3.4.13.18 | 1606__SBML_DOT4SBML_DOT__peg_._103 | -
Gly-Try aminopeptidase | H2O + Gly-Tyr <-> Glycine + L-Tyrosine | cytosol | 3.4.11.2 | 1606__SBML_DOT4SBML_DOT__peg_._103 | -
aminopeptidase | H2O + Gly-Gln <-> Glycine + L-Glutamine | cytosol | 3.4.13.18 | 1606__SBML_DOT4SBML_DOT__peg_._103 | -
Gly-Cys aminopeptidase | H2O + Gly-Cys <-> Glycine + L-Cysteine | cytosol | 3.4.11.2 | 1606__SBML_DOT4SBML_DOT__peg_._103 | -
methionyl aminopeptidase | H2O + gly-glu-L <-> L-Glutamate + Glycine | cytosol | - | 1606__SBML_DOT4SBML_DOT__peg_._103 | -
10-Formyltetrahydrofolate:L-glutamate ligase (ADP-forming) | ATP + L-Glutamate + 10-Formyltetrahydrofolate -> ADP + Phosphate + H+ + 10-Formyl-THF-L-glutamate | cytosol | 6.3.2.12, 6.3.2.17 | 1606__SBML_DOT4SBML_DOT__peg_._1221 and 1606__SBML_DOT4SBML_DOT__peg_._1221 | -
methionyl aminopeptidase | H2O + ala-L-glu-L <-> L-Glutamate + L-Alanine | cytosol | - | 1606__SBML_DOT4SBML_DOT__peg_._103 | -
4-Hydroxy-L-glutamate:2-oxoglutarate aminotransferase | 2-Oxoglutarate + 4-Hydroxy-L-glutamate <-> L-Glutamate + 4-Hydroxy-2-oxoglutarate | cytosol | 2.6.1.23 | 1606__SBML_DOT4SBML_DOT__peg_._87 | -
ATP:L-glutamate 1-phosphotransferase | ATP + L-Glutamate + H+ <-> ADP + L-Glutamyl 1-phosphate | cytosol | 2.7.2.13 | 1606__SBML_DOT4SBML_DOT__peg_._1265 | -
methionyl aminopeptidase | H2O + ala-L-Thr-L <-> L-Alanine + L-Threonine | cytosol | - | 1606__SBML_DOT4SBML_DOT__peg_._103 | -
aminopeptidase | H2O + Ala-Gln <-> L-Alanine + L-Glutamine | cytosol | 3.4.13.18 | 1606__SBML_DOT4SBML_DOT__peg_._103 | -
aminopeptidase | H2O + ala-L-asp-L <-> L-Alanine + L-Aspartate | cytosol | 3.4.13.18 | 1606__SBML_DOT4SBML_DOT__peg_._103 | -
aminopeptidase | H2O + Ala-His <-> L-Alanine + L-Histidine | cytosol | 3.4.13.18 | 1606__SBML_DOT4SBML_DOT__peg_._103 | -
methionyl aminopeptidase | H2O + H+ + met-L-ala-L <-> L-Alanine + L-Methionine | cytosol | - | 1606__SBML_DOT4SBML_DOT__peg_._103 | -
aminopeptidase | H2O + Gly-Met <-> Glycine + L-Methionine | cytosol | 3.4.13.18 | 1606__SBML_DOT4SBML_DOT__peg_._103 | -
Gly-Leu aminopeptidase | H2O + Gly-Leu <-> Glycine + L-Leucine | cytosol | 3.4.11.2 | 1606__SBML_DOT4SBML_DOT__peg_._103 | -
Glycodeoxycholate amidohydrolase | H2O + Glycodeoxycholate <-> Glycine + Deoxycholate | cytosol | 3.5.1.24 | 1606__SBML_DOT4SBML_DOT__peg_._1040 or 1606__SBML_DOT4SBML_DOT__peg_._746 | -
methionyl aminopeptidase | H2O + gly-asn-L <-> Glycine + L-Asparagine | cytosol | - | 1606__SBML_DOT4SBML_DOT__peg_._103 | -
Taurodeoxycholate amidohydrolase | H2O + Taurodeoxycholate <-> Taurine + Deoxycholate | cytosol | 3.5.1.24 | 1606__SBML_DOT4SBML_DOT__peg_._1040 or 1606__SBML_DOT4SBML_DOT__peg_._746 | -
thiazole phosphate synthesis | ATP + L-Tyrosine + L-Cysteine + 1-deoxy-D-xylulose5-phosphate -> H2O + CO2 + PPi + AMP + L-Alanine + 2 H+ + 4-Methyl-5--2-phosphoethyl-thiazole + 4-Hydroxy-benzylalcohol | cytosol | - | 1606__SBML_DOT4SBML_DOT__peg_._1244 | -
ATP:D-ribose-5-phosphate 1-phosphotransferase | ATP + H+ + ribose-5-phosphate <-> ADP + Ribose 1,5-bisphosphate | cytosol | 2.7.1.18 | 1606__SBML_DOT4SBML_DOT__peg_._1086 | -
isohexadecanoyl-phosphatidate cytidylyltransferase | CTP + 1,2-diisohexadecanoyl-sn-glycerol 3-phosphate <-> PPi + H+ + CDP-1,2-diisohexadecanoylglycerol | cytosol | 2.7.7.41 | 1606__SBML_DOT4SBML_DOT__peg_._255 | -
rxn03463 | CMP-N-acetylneuraminate + GT1a <-> CMP + H+ + GQ1 | cytosol | 2.4.99.8 | 1606__SBML_DOT4SBML_DOT__peg_._648 | -
ATP:nucleoside-phosphate phosphotransferase | ATP + Nucleoside phosphate <-> ADP + NDP | cytosol | 2.7.4.4 | 1606__SBML_DOT4SBML_DOT__peg_._221 | -
myristoyl-lipoteichoic acid synthesis (n=24), unlinked, D-alanine substituted | 24 ATP + 24 D-Alanine + Myristoyllipoteichoic acid (n=24), linked, unsubstituted -> 24 PPi + 24 AMP + 50 H+ + Myristoyllipoteichoic acid (n=24), linked, D-alanine substituted | cytosol | - | 1606__SBML_DOT4SBML_DOT__peg_._206 | -
CDP-diacylglycerol synthetase (n-C14:1) | CTP + 1,2-ditetradec-7-enoyl-sn-glycerol 3-phosphate <-> PPi + H+ + CDP-1,2-ditetradec-7-enoylglycerol | cytosol | 2.7.7.41 | 1606__SBML_DOT4SBML_DOT__peg_._255 | -
rxn03185 | CMP-N-acetylneuraminate + GD1a <-> CMP + H+ + GT1b | cytosol | 2.4.99.8 | 1606__SBML_DOT4SBML_DOT__peg_._648 | -
2-Aryl-2-methylmalonate carboxy-lyase | H+ + 2-Aryl-2-methylmalonate <-> CO2 + 2-Arylpropionate | cytosol | 4.1.1.76 | 1606__SBML_DOT4SBML_DOT__peg_._1353 | -
ATP:sedoheptulose 1-phosphotransferase | ATP + Volemulose <-> ADP + Sedoheptulose 1-phosphate | cytosol | 2.7.1.3 | 1606__SBML_DOT4SBML_DOT__peg_._975 | -
reduced-riboflavin:NAD+ oxidoreductase | NADH + 2 H+ + Riboflavin <-> NAD + Reduced riboflavin | cytosol | 1.5.1.30, 1.5.1.41 | 1606__SBML_DOT4SBML_DOT__peg_._645 | -
NAD kinase (dTTP) | NAD + TTP <-> NADP + H+ + dTDP | cytosol | 2.7.1.23 | 1606__SBML_DOT4SBML_DOT__peg_._933 | -
methionyl aminopeptidase | H2O + gly-pro-L -> Glycine + L-Proline | cytosol | - | 1606__SBML_DOT4SBML_DOT__peg_._103 | -
isotetradecanoyl-phosphatidate cytidylyltransferase | CTP + 1,2-diisotetradecanoyl-sn-glycerol 3-phosphate <-> PPi + H+ + CDP-1,2-diisotetradecanoylglycerol | cytosol | 2.7.7.41 | 1606__SBML_DOT4SBML_DOT__peg_._255 | -
lactate oxidation | L-Lactate + Ubiquinone-8 -> Pyruvate + Ubiquinol-8 | cytosol | 1.1.2.3 | 1606__SBML_DOT4SBML_DOT__peg_._1433 | -
Biuret amidohydrolase | H2O + H+ + Biuret <-> CO2 + NH3 + Urea | cytosol | 3.5.1.84 | 1606__SBML_DOT4SBML_DOT__peg_._1058 or 1606__SBML_DOT4SBML_DOT__peg_._607 | -
isopentadecanoyl-lipoteichoic acid synthesis (n=24), unlinked, D-alanine substituted | 24 ATP + 24 D-Alanine + Isopentadecanoyllipoteichoic acid (n=24), linked, unsubstituted -> 24 PPi + 24 AMP + 48 H+ + Isopentadecanoyllipoteichoic acid (n=24), linked, D-alanine substituted | cytosol | - | 1606__SBML_DOT4SBML_DOT__peg_._206 | -
14-methyl-trans-pentadec-2-enoyl-ACP:NAD+ oxidoreductase (A-specific) | NADH + H+ + 14-methyl-trans-pentadec-2-enoyl-ACP -> NAD + 14-methyl-pentadecanoyl-ACP | cytosol | 1.3.1.0 | 1606__SBML_DOT4SBML_DOT__peg_._455 | -
Undecaprenyl-diphospho-N-acetylmuramoyl-(N-acetylglucosamine)- | ATP + NH3 + Undecaprenyl-diphospho-N-acetylmuramoyl-(N-acetylglucosamine)-L-alanyl-D-glutamyl-L-lysyl-D-alanyl-D-alanine -> ADP + Phosphate + H+ + Undecaprenyl-diphospho-N-acetylmuramoyl-(N-acetylglucosamine)-L-alanyl-D-glutaminyl-L-lysyl-D-alanyl-D-alanine | cytosol | 6.3.1.2 | 1606__SBML_DOT4SBML_DOT__peg_._220 | -
10-methyl-trans-undec-2-enoyl-ACP:NAD+ oxidoreductase (A-specific) | NADH + H+ + 10-methyl-trans-undec-2-enoyl-ACP -> NAD + 10-methyl-undecanoyl-ACP | cytosol | 1.3.1.0 | 1606__SBML_DOT4SBML_DOT__peg_._455 | -
10-methyl-undecanoyl-ACP:malonyl-[acyl-carrier-protein] C-acyltransferase (decarboxylating) | Malonyl-acyl-carrierprotein- + 10-methyl-undecanoyl-ACP -> CO2 + ACP + 12-methyl-3-oxo-tridecanoyl-ACP | cytosol | 2.3.1.0 | (1606__SBML_DOT4SBML_DOT__peg_._331 or 1606__SBML_DOT4SBML_DOT__peg_._465) and 1606__SBML_DOT4SBML_DOT__peg_._461 | -
6-methyl-trans-hept-2-enoyl-ACP:NAD+ oxidoreductase (A-specific) | NADH + H+ + 6-methyl-trans-hept-2-enoyl-ACP -> NAD + 6-methyl-heptanoyl-ACP | cytosol | 1.3.1.0 | 1606__SBML_DOT4SBML_DOT__peg_._455 | -
6-methyl-heptanoyl-ACP:malonyl-[acyl-carrier-protein] C-acyltransferase (decarboxylating) | Malonyl-acyl-carrierprotein- + 6-methyl-heptanoyl-ACP -> CO2 + ACP + 8-methyl-3-oxo-nonanoyl-ACP | cytosol | 2.3.1.0 | (1606__SBML_DOT4SBML_DOT__peg_._331 or 1606__SBML_DOT4SBML_DOT__peg_._465) and 1606__SBML_DOT4SBML_DOT__peg_._461 | -
guanylate kinase (GMP:dATP) | H+ + dATP + GMP <-> GDP + dADP | cytosol | - | 1606__SBML_DOT4SBML_DOT__peg_._221 | -
RNA transcription | -> RNA transcription | cytosol | - | 1606__SBML_DOT4SBML_DOT__peg_._1286 and 1606__SBML_DOT4SBML_DOT__peg_._1317 and 1606__SBML_DOT4SBML_DOT__peg_._1318 and 1606__SBML_DOT4SBML_DOT__peg_._1512 and 1606__SBML_DOT4SBML_DOT__peg_._237 and 1606__SBML_DOT4SBML_DOT__peg_._272 and 1606__SBML_DOT4SBML_DOT__peg_._56 and 1606__SBML_DOT4SBML_DOT__peg_._57 and 1606__SBML_DOT4SBML_DOT__peg_._715 | -
Lysophospholipase L1 (2-acylglycerophosphotidate, n-C14:1) (periplasm) | H2O + 1-tetradec-7-enoyl-sn-glycerol 3-phosphate -> 2 H+ + Glycerol-3-phosphate + tetradecenoate | cytosol | 3.1.1.5 | 1606__SBML_DOT4SBML_DOT__peg_._1232 | -
CDP-diacylglycerol synthetase (n-C12:0) | CTP + 1,2-didodecanoyl-sn-glycerol 3-phosphate <-> PPi + H+ + CDP-1,2-didodecanoylglycerol | cytosol | 2.7.7.41 | 1606__SBML_DOT4SBML_DOT__peg_._255 | -
alpha-D-Hexose 1-phosphate 1,6-phosphomutase | alpha-D-Hexose 1-phosphate <-> alpha-D-Hexose 6-phosphate | cytosol | 5.4.2.2 | 1606__SBML_DOT4SBML_DOT__peg_._904 | -
isotetradecanoyl-lipoteichoic acid synthesis (n=24), unlinked, D-alanine substituted | 24 ATP + 24 D-Alanine + Isotetradecanoyllipoteichoic acid (n=24), linked, unsubstituted -> 24 PPi + 24 AMP + 48 H+ + Isotetradecanoyllipoteichoic acid (n=24), linked, D-alanine substituted | cytosol | - | 1606__SBML_DOT4SBML_DOT__peg_._206 | -
aminopeptidase | H2O + Ala-Leu -> L-Alanine + L-Leucine | cytosol | 3.4.13.18 | 1606__SBML_DOT4SBML_DOT__peg_._103 | -
Protein biosynthesis | -> Protein biosynthesis | cytosol | - | (1606__SBML_DOT4SBML_DOT__peg_._211 or 1606__SBML_DOT4SBML_DOT__peg_._316) and 1606__SBML_DOT4SBML_DOT__peg_._1009 and 1606__SBML_DOT4SBML_DOT__peg_._1033 and 1606__SBML_DOT4SBML_DOT__peg_._1034 and 1606__SBML_DOT4SBML_DOT__peg_._1035 and 1606__SBML_DOT4SBML_DOT__peg_._11 and 1606__SBML_DOT4SBML_DOT__peg_._1158 and 1606__SBML_DOT4SBML_DOT__peg_._1222 and 1606__SBML_DOT4SBML_DOT__peg_._1226 and 1606__SBML_DOT4SBML_DOT__peg_._1233 and 1606__SBML_DOT4SBML_DOT__peg_._1248 and 1606__SBML_DOT4SBML_DOT__peg_._1279 and 1606__SBML_DOT4SBML_DOT__peg_._1280 and 1606__SBML_DOT4SBML_DOT__peg_._1285 and 1606__SBML_DOT4SBML_DOT__peg_._1287 and 1606__SBML_DOT4SBML_DOT__peg_._1288 and 1606__SBML_DOT4SBML_DOT__peg_._1289 and 1606__SBML_DOT4SBML_DOT__peg_._1293 and 1606__SBML_DOT4SBML_DOT__peg_._1294 and 1606__SBML_DOT4SBML_DOT__peg_._1295 and 1606__SBML_DOT4SBML_DOT__peg_._1296 and 1606__SBML_DOT4SBML_DOT__peg_._1297 and 1606__SBML_DOT4SBML_DOT__peg_._1298 and 1606__SBML_DOT4SBML_DOT__peg_._1299 and 1606__SBML_DOT4SBML_DOT__peg_._13 and 1606__SBML_DOT4SBML_DOT__peg_._1300 and 1606__SBML_DOT4SBML_DOT__peg_._1301 and 1606__SBML_DOT4SBML_DOT__peg_._1302 and 1606__SBML_DOT4SBML_DOT__peg_._1303 and 1606__SBML_DOT4SBML_DOT__peg_._1304 and 1606__SBML_DOT4SBML_DOT__peg_._1305 and 1606__SBML_DOT4SBML_DOT__peg_._1306 and 1606__SBML_DOT4SBML_DOT__peg_._1307 and 1606__SBML_DOT4SBML_DOT__peg_._1308 and 1606__SBML_DOT4SBML_DOT__peg_._1309 and 1606__SBML_DOT4SBML_DOT__peg_._1310 and 1606__SBML_DOT4SBML_DOT__peg_._1311 and 1606__SBML_DOT4SBML_DOT__peg_._1312 and 1606__SBML_DOT4SBML_DOT__peg_._1314 and 1606__SBML_DOT4SBML_DOT__peg_._1315 and 1606__SBML_DOT4SBML_DOT__peg_._1402 and 1606__SBML_DOT4SBML_DOT__peg_._1457 and 1606__SBML_DOT4SBML_DOT__peg_._1542 and 1606__SBML_DOT4SBML_DOT__peg_._155 and 1606__SBML_DOT4SBML_DOT__peg_._176 and 1606__SBML_DOT4SBML_DOT__peg_._178 and 1606__SBML_DOT4SBML_DOT__peg_._179 and 1606__SBML_DOT4SBML_DOT__peg_._188 and 1606__SBML_DOT4SBML_DOT__peg_._225 and 1606__SBML_DOT4SBML_DOT__peg_._231 and 1606__SBML_DOT4SBML_DOT__peg_._242 and 1606__SBML_DOT4SBML_DOT__peg_._246 and 1606__SBML_DOT4SBML_DOT__peg_._309 and 1606__SBML_DOT4SBML_DOT__peg_._310 and 1606__SBML_DOT4SBML_DOT__peg_._320 and 1606__SBML_DOT4SBML_DOT__peg_._321 and 1606__SBML_DOT4SBML_DOT__peg_._344 and 1606__SBML_DOT4SBML_DOT__peg_._345 and 1606__SBML_DOT4SBML_DOT__peg_._404 and 1606__SBML_DOT4SBML_DOT__peg_._422 and 1606__SBML_DOT4SBML_DOT__peg_._450 and 1606__SBML_DOT4SBML_DOT__peg_._477 and 1606__SBML_DOT4SBML_DOT__peg_._482 and 1606__SBML_DOT4SBML_DOT__peg_._515 and 1606__SBML_DOT4SBML_DOT__peg_._620 and 1606__SBML_DOT4SBML_DOT__peg_._621 and 1606__SBML_DOT4SBML_DOT__peg_._638 and 1606__SBML_DOT4SBML_DOT__peg_._640 and 1606__SBML_DOT4SBML_DOT__peg_._658 and 1606__SBML_DOT4SBML_DOT__peg_._719 and 1606__SBML_DOT4SBML_DOT__peg_._720 and 1606__SBML_DOT4SBML_DOT__peg_._747 and 1606__SBML_DOT4SBML_DOT__peg_._748 | -
CDP-diacylglycerol synthetase (n-C16:1) | CTP + 1,2-dihexadec-9-enoyl-sn-glycerol 3-phosphate <-> PPi + H+ + CDP-1,2-dihexadec-9-enoylglycerol | cytosol | 2.7.7.41 | 1606__SBML_DOT4SBML_DOT__peg_._255 | -
anteisopentadecanoyl-phosphatidate cytidylyltransferase | CTP + 1,2-dianteisopentadecanoyl-sn-glycerol 3-phosphate <-> PPi + H+ + CDP-1,2-dianteisopentadecanoylglycerol | cytosol | 2.7.7.41 | 1606__SBML_DOT4SBML_DOT__peg_._255 | -
Lysophospholipase L2 (2-acylglycerophosphoglycerol, n-C14:1) | H2O + 2-Acyl-sn-glycero-3-phosphoglycerol tetradec-7-enoyl -> H+ + Glycerophosphoglycerol + tetradecenoate | cytosol | 3.1.1.5 | 1606__SBML_DOT4SBML_DOT__peg_._1232 | -
palmitoyl-lipoteichoic acid synthesis (n=24), unlinked, D-alanine substituted | 24 ATP + 24 D-Alanine + Palmitoyllipoteichoic acid (n=24), linked, unsubstituted -> 24 PPi + 24 AMP + 48 H+ + Palmitoyllipoteichoic acid (n=24), linked, D-alanine substituted | cytosol | - | 1606__SBML_DOT4SBML_DOT__peg_._206 | -
isohexadecanoyl-lipoteichoic acid synthesis (n=24), unlinked, D-alanine substituted | 24 ATP + 24 D-Alanine + Isohexadecanoyllipoteichoic acid (n=24), linked, unsubstituted -> 24 PPi + 24 AMP + 48 H+ + Isohexadecanoyllipoteichoic acid (n=24), linked, D-alanine substituted | cytosol | - | 1606__SBML_DOT4SBML_DOT__peg_._206 | -
UDPglucosamine 4-epimerase | UDP-glucosamine <-> UDP-galactosamine | cytosol | 5.1.3.16 | 1606__SBML_DOT4SBML_DOT__peg_._1361 or 1606__SBML_DOT4SBML_DOT__peg_._1363 or 1606__SBML_DOT4SBML_DOT__peg_._1381 or 1606__SBML_DOT4SBML_DOT__peg_._1492 or 1606__SBML_DOT4SBML_DOT__peg_._83 | -
Arbutin 6-phosphate glucohydrolase | H2O + Arbutin-6P <-> D-glucose-6-phosphate + Quinol | cytosol | 3.2.1.86 | 1606__SBML_DOT4SBML_DOT__peg_._24 | -
D-glucose-6-phosphate aldose-ketose-isomerase | D-glucose-6-phosphate <-> D-fructose-6-phosphate | cytosol | 5.3.1.9 | 1606__SBML_DOT4SBML_DOT__peg_._579 | -
ITP:D-fructose-6-phosphate 1-phosphotransferase | ITP + D-fructose-6-phosphate <-> H+ + IDP + D-fructose-1,6-bisphosphate | cytosol | 2.7.1.11 | 1606__SBML_DOT4SBML_DOT__peg_._152 or 1606__SBML_DOT4SBML_DOT__peg_._1554 | -
UTP:D-fructose-6-phosphate 1-phosphotransferase | UTP + D-fructose-6-phosphate <-> UDP + H+ + D-fructose-1,6-bisphosphate | cytosol | 2.7.1.11 | 1606__SBML_DOT4SBML_DOT__peg_._152 or 1606__SBML_DOT4SBML_DOT__peg_._1554 | -
ADP:D-fructose-6-phosphate 1-phosphotransferase | ADP + D-fructose-6-phosphate <-> AMP + 2 H+ + D-fructose-1,6-bisphosphate | cytosol | 2.7.1.146 | 1606__SBML_DOT4SBML_DOT__peg_._1168 or 1606__SBML_DOT4SBML_DOT__peg_._587 | -
CTP:D-fructose-6-phosphate 1-phosphotransferase | CTP + D-fructose-6-phosphate <-> H+ + CDP + D-fructose-1,6-bisphosphate | cytosol | 2.7.1.11 | 1606__SBML_DOT4SBML_DOT__peg_._152 or 1606__SBML_DOT4SBML_DOT__peg_._1554 | -
ATP:D-fructose 6-phosphotransferase | ATP + D-Fructose <-> ADP + H+ + D-fructose-6-phosphate | cytosol | 2.7.1.1, 2.7.1.4 | 1606__SBML_DOT4SBML_DOT__peg_._1146 | -
D-mannose-6-phosphate aldose-ketose-isomerase | D-mannose-6-phosphate <-> D-fructose-6-phosphate | cytosol | 5.3.1.8 | 1606__SBML_DOT4SBML_DOT__peg_._436 | -
O-Acylcarnitine acylhydrolase | H2O + O-Acylcarnitine <-> Carboxylic acid + H+ + Carnitine | cytosol | 3.1.1.28 | 1606__SBML_DOT4SBML_DOT__peg_._1531 | -
rxn07056 | H2O + Amide <-> NH3 + Carboxylic acid | cytosol | 3.5.1.1, 3.5.1.12, 3.5.1.19 | 1606__SBML_DOT4SBML_DOT__peg_._547 | -
6-phospho-beta-glucosidase | H2O + Salicin-6P -> D-glucose-6-phosphate + Saligenin | cytosol | - | 1606__SBML_DOT4SBML_DOT__peg_._24 | -
3-Oxooctodecanoyl-ACP:malonyl-[acyl-carrier-protein] C-acyltransferase (decarboxylating) | hexadecanoyl-acp + Malonyl-acyl-carrierprotein- -> CO2 + ACP + 3-Oxooctodecanoyl-ACP | cytosol | 2.3.1.0 | (1606__SBML_DOT4SBML_DOT__peg_._331 or 1606__SBML_DOT4SBML_DOT__peg_._465) and 1606__SBML_DOT4SBML_DOT__peg_._461 | -
rxn04132 | H2O + 5-Hydroxyisourate -> CO2 + H+ + (R)-Allantoin | cytosol | - | - | -
anteisopentadecanoyl-lipoteichoic acid synthesis (n=24), unlinked, D-alanine substituted | 24 ATP + 24 D-Alanine + Anteisopentadecanoyllipoteichoic acid (n=24), linked, unsubstituted -> 24 PPi + 24 AMP + 47 H+ + Anteisopentadecanoyllipoteichoic acid (n=24), linked, D-alanine substituted | cytosol | - | 1606__SBML_DOT4SBML_DOT__peg_._206 | -
Lysophospholipase L2 (2-acylglycerophosphoethanolamine, n-C14:1) | H2O + 2-Acyl-sn-glycero-3-phosphoethanolamine tetradec-7-enoyl -> H+ + Glycerophosphoethanolamine + tetradecenoate | cytosol | 3.1.1.5 | 1606__SBML_DOT4SBML_DOT__peg_._1232 | -
ATP:protein-L-histidine N(pi)-phosphotransferase | ATP + Protein histidine <-> ADP + H+ + Protein N-pros-phosphohistidine | cytosol | 2.7.13.1 | 1606__SBML_DOT4SBML_DOT__peg_._1514 or 1606__SBML_DOT4SBML_DOT__peg_._759 or 1606__SBML_DOT4SBML_DOT__peg_._8 | -
CDP-diacylglycerol synthetase (n-C18:1) | CTP + 1,2-dioctadec-11-enoyl-sn-glycerol 3-phosphate <-> PPi + H+ + CDP-1,2-dioctadec-11-enoylglycerol | cytosol | 2.7.7.41 | 1606__SBML_DOT4SBML_DOT__peg_._255 | -
rxn06750 | CMP-N-acetylneuraminate + GM2 <-> CMP + H+ + GD2 | cytosol | 2.4.99.8 | 1606__SBML_DOT4SBML_DOT__peg_._648 | -
malonate carboxy-lyase (biotin-independent/biotin-dependent) | H+ + Malonate -> CO2 + Acetate | cytosol | 4.1.1.88, 4.1.1.89 | (1606__SBML_DOT4SBML_DOT__peg_._1023 or 1606__SBML_DOT4SBML_DOT__peg_._1132) and 1606__SBML_DOT4SBML_DOT__peg_._1021 and 1606__SBML_DOT4SBML_DOT__peg_._1021 and 1606__SBML_DOT4SBML_DOT__peg_._1022 | -
CDP-diacylglycerol synthetase (n-C16:0) | CTP + 1,2-dihexadecanoyl-sn-glycerol 3-phosphate <-> PPi + H+ + CDP-1,2-dihexadecanoylglycerol | cytosol | 2.7.7.41 | 1606__SBML_DOT4SBML_DOT__peg_._255 | -
4-methyl-trans-pent-2-enoyl-ACP:NAD+ oxidoreductase (A-specific) | NADH + H+ + 4-methyl-trans-pent-2-enoyl-ACP -> NAD + 4-methyl-pentanoyl-ACP | cytosol | 1.3.1.0 | 1606__SBML_DOT4SBML_DOT__peg_._455 | -
4-methyl-pentanoyl-ACP:malonyl-[acyl-carrier-protein] C-acyltransferase (decarboxylating) | Malonyl-acyl-carrierprotein- + 4-methyl-pentanoyl-ACP -> CO2 + ACP + 6-methyl-3-oxo-heptanoyl-ACP | cytosol | 2.3.1.0 | (1606__SBML_DOT4SBML_DOT__peg_._331 or 1606__SBML_DOT4SBML_DOT__peg_._465) and 1606__SBML_DOT4SBML_DOT__peg_._461 | -
2-oxo-acid carboxy-lyase (aldehyde-forming) | H+ + 2-Oxo acid <-> CO2 + RCHO | cytosol | 4.1.1.1 | 1606__SBML_DOT4SBML_DOT__peg_._23 | -
12-methyl-trans-tridec-2-enoyl-ACP:NAD+ oxidoreductase (A-specific) | NADH + H+ + 12-methyl-trans-tridec-2-enoyl-ACP -> NAD + 12-methyl-tridecanoyl-ACP | cytosol | 1.3.1.0 | 1606__SBML_DOT4SBML_DOT__peg_._455 | -
12-methyl-tridecanoyl-ACP:malonyl-[acyl-carrier-protein] C-acyltransferase (decarboxylating) | Malonyl-acyl-carrierprotein- + 12-methyl-tridecanoyl-ACP -> CO2 + ACP + 14-methyl-3-oxo-pentadecanoyl-ACP | cytosol | 2.3.1.0 | (1606__SBML_DOT4SBML_DOT__peg_._331 or 1606__SBML_DOT4SBML_DOT__peg_._465) and 1606__SBML_DOT4SBML_DOT__peg_._461 | -
[Protein]-L-serine epimerase | Protein serine <-> [Protein]-D-serine | cytosol | 5.1.1.16 | 1606__SBML_DOT4SBML_DOT__peg_._710 | -
ADP:D-ribose-5-phosphate adenylyltransferase | ADP + ribose-5-phosphate <-> Phosphate + ADPribose | cytosol | 2.7.7.35 | 1606__SBML_DOT4SBML_DOT__peg_._1481 or 1606__SBML_DOT4SBML_DOT__peg_._771 | -
CMP-N-acetylneuraminate:alpha-N-acetylneuraminyl-2,3-beta-D-galactoside alpha-2,8-N-acetylneuraminyltransferase | CMP-N-acetylneuraminate + alpha-N-Acetylneuraminyl-2,3-beta-D-galactosyl-R <-> CMP + H+ + alpha-N-Acetylneuraminyl-2,8-alpha-N-acetylneuraminyl-2,3-beta-D- galactosyl-R | cytosol | 2.4.99.8 | 1606__SBML_DOT4SBML_DOT__peg_._648 | -
Lysophospholipase L1 (2-acylglycerophosphoethanolamine, n-C18:0) (periplasm) | H2O + H+ + L-2-Lysophosphatidylethanolamine -> Glycerophosphoethanolamine + ocdca | cytosol | 3.1.1.5 | 1606__SBML_DOT4SBML_DOT__peg_._1232 | -
S-Methyl-3-phospho-1-thio-D-glycerate phosphohydrolase | H2O + S-Methyl-3-phospho-1-thio-D-glycerate <-> Phosphate + H+ + S-Methyl-1-thio-D-glycerate | cytosol | 3.1.3.14 | 1606__SBML_DOT4SBML_DOT__peg_._85 | -
Lysolecithin 2,3-acylmutase | 3-Lysolecithin <-> 2-Lysolecithin | cytosol | 5.4.1.1 | 1606__SBML_DOT4SBML_DOT__peg_._1069 or 1606__SBML_DOT4SBML_DOT__peg_._570 | -
isopentadecanoyl-phosphatidate cytidylyltransferase | CTP + 1,2-diisopentadecanoyl-sn-glycerol 3-phosphate <-> PPi + H+ + CDP-1,2-diisopentadecanoylglycerol | cytosol | 2.7.7.41 | 1606__SBML_DOT4SBML_DOT__peg_._255 | -
Dihydrolipoamide:NAD+ oxidoreductase | NAD + Dihydrolipoamide <-> NADH + H+ + Lipoamide | cytosol | 1.8.1.4 | 1606__SBML_DOT4SBML_DOT__peg_._250 | -
Lysophospholipase L2 (2-acylglycerophosphotidate, n-C14:1) | H2O + 2-tetradec-7-enoyl-sn-glycerol 3-phosphate -> 2 H+ + Glycerol-3-phosphate + tetradecenoate | cytosol | 3.1.1.5 | 1606__SBML_DOT4SBML_DOT__peg_._1232 | -
6-phospho-beta-D-glucosyl-(1->4)-D-glucose 6-phosphoglucohydrolase | H2O + cellobiose 6-phoshate -> D-Glucose + D-glucose-6-phosphate | cytosol | 3.2.1.86 | 1606__SBML_DOT4SBML_DOT__peg_._24 or 1606__SBML_DOT4SBML_DOT__peg_._24 | -
D-glucose aldose-ketose-isomerase | D-Glucose <-> D-Fructose | cytosol | 5.3.1.5 | 1606__SBML_DOT4SBML_DOT__peg_._579 | -
8-methyl-trans-non-2-enoyl-ACP:NAD+ oxidoreductase (A-specific) | NADH + H+ + 8-methyl-trans-non-2-enoyl-ACP -> NAD + 8-methyl-nonanoyl-ACP | cytosol | 1.3.1.0 | 1606__SBML_DOT4SBML_DOT__peg_._455 | -
8-methyl-nonanoyl-ACP:malonyl-[acyl-carrier-protein] C-acyltransferase (decarboxylating) | Malonyl-acyl-carrierprotein- + 8-methyl-nonanoyl-ACP -> CO2 + ACP + 10-methyl-3-oxo-undecanoyl-ACP | cytosol | 2.3.1.0 | (1606__SBML_DOT4SBML_DOT__peg_._331 or 1606__SBML_DOT4SBML_DOT__peg_._465) and 1606__SBML_DOT4SBML_DOT__peg_._461 | -
Undecaprenyl-diphospho-N-acetylmuramoyl-(N-acetylglucosamine)- | ATP + NH3 + Undecaprenyl-diphospho-N-acetylmuramoyl--N-acetylglucosamine-L-ala-D-glu-meso-2-6-diaminopimeloyl-D-ala-D-ala -> ADP + Phosphate + H+ + Undecaprenyl-diphospho-N-acetylmuramoyl-(N-acetylglucosamine)-L-alanyl-D-glutaminyl-meso-2,6-diaminopimeloyl-D-alanyl-D-alanine | cytosol | 6.3.1.2 | 1606__SBML_DOT4SBML_DOT__peg_._220 | -
adenylate kinase (Inorganic triphosphate) | AMP + Triphosphate <-> ADP + PPi | cytosol | - | 1606__SBML_DOT4SBML_DOT__peg_._1291 or 1606__SBML_DOT4SBML_DOT__peg_._1451 | -
rxn04133 | H2O + 5-Hydroxyisourate -> CO2 + H+ + Allantoin | cytosol | - | - | -
hydrogen peroxide reductase (thioredoxin) | H2O2 + trdrd -> 2 H2O + trdox | cytosol | 1.11.1.- | Thioredoxin | -
trans-Octodec-2-enoyl-ACP:NAD+ oxidoreductase (A-specific) | NADH + H+ + trans-Octodec-2-enoyl-ACP -> NAD + Octodecanoyl-ACP | cytosol | 1.3.1.0 | 1606__SBML_DOT4SBML_DOT__peg_._455 | -
rxn06759 | CMP-N-acetylneuraminate + GM1 <-> CMP + H+ + GD1b | cytosol | 2.4.99.8 | 1606__SBML_DOT4SBML_DOT__peg_._648 | -
CDP-diacylglycerol synthetase (n-C14:0) | CTP + 1,2-ditetradecanoyl-sn-glycerol 3-phosphate <-> PPi + H+ + CDP-1,2-ditetradecanoylglycerol | cytosol | 2.7.7.41 | 1606__SBML_DOT4SBML_DOT__peg_._255 | -
2-dehydropantoate formaldehyde-lyase (3-methyl-2-oxobutanoate-forming) | 2-Dehydropantoate <-> Formaldehyde + 3-Methyl-2-oxobutanoate | cytosol | 2.1.2.11, 4.1.2.12 | 1606__SBML_DOT4SBML_DOT__peg_._371 | -
TECA4S | H2O + 30 UDP-glucose + 30 UDP-N-acetyl-D-galactosamine -> 30 UDP + 30 H+ + 30 UMP + tcam | cytosol | - | - | -
2-octaprenyl-6-methoxyphenol hydroxylase | O2 + 2-Octaprenyl-6-methoxyphenol -> H2O + 2-Octaprenyl-6-methoxy-1,4-benzoquinone | cytosol | - | - | -
2-octaprenylphenol hydroxylase | O2 + 2 2-Octaprenylphenol -> 2 2-Octaprenyl-6-hydroxyphenol | cytosol | - | - | -
Adenosine 3',5'-bisphosphate 3'-phosphohydrolase | H2O + Adenosine 3-5-bisphosphate -> Phosphate + AMP | cytosol | 3.1.3.7 | - | -
CDP-glycerol:poly(glycerophosphate) glycerophosphotransferase | 45 CDPglycerol + N-Acetyl-beta-D-mannosaminyl-1,4-N-acetyl-D- glucosaminyldiphosphoundecaprenol -> 45 CMP + 45 H+ + Prenol-45n teichoic acid | cytosol | 2.7.8.12 | - | -
D-alanine-poly(phosphoribitol) ligase | 45 ATP + 45 D-Alanine + Prenol-45n teichoic acid -> 45 PPi + 45 AMP + 90 H+ + Prenol-45n teichoic acid-alanine substituted | cytosol | 6.1.1.13 | 1606__SBML_DOT4SBML_DOT__peg_._203 and 1606__SBML_DOT4SBML_DOT__peg_._204 and 1606__SBML_DOT4SBML_DOT__peg_._206 | -
Poly(glycerol-phosphate) alpha-glucosyltransferase | 45 UDP-glucose + Prenol-45n teichoic acid -> 45 UDP + Prenol-45n teichoic acid-glucose substituted | cytosol | 2.4.1.52 | - | -
trans-hexaprenyltranstransferase | Isopentenyldiphosphate + all-trans-Hexaprenyl diphosphate -> PPi + H+ + all-trans-Heptaprenyl diphosphate | cytosol | 2.5.1.-, 2.5.1.30 | - | -
rxn12008 | Isopentenyldiphosphate + all-trans-Heptaprenyl diphosphate -> PPi + H+ + Farnesylfarnesylgeraniol | cytosol | 2.5.1.- | - | -
cob(II)yrinic acid a,c-diamide reductase | NAD + H+ + 2 Cob(I)yrinate diamide -> NADH + 2 Cob(II)yrinate diamide | cytosol | - | - | -
phospho-L-threonine phosphatase (periplasmic) | H2O + L-Threonine phosphate -> Phosphate + L-Threonine | cytosol | - | - | -
biotin-carboxyl-carrier-protein:carbon-dioxide ligase (ADP-forming) | ATP + H2CO3 + Holo-[carboxylase] <-> ADP + Phosphate + H+ + Carboxybiotin-carboxyl-carrier protein | cytosol | 6.3.4.14 | 1606__SBML_DOT4SBML_DOT__peg_._1340 and 1606__SBML_DOT4SBML_DOT__peg_._458 and 1606__SBML_DOT4SBML_DOT__peg_._460 | -
Acetyl-CoA:carbon-dioxide ligase (ADP-forming) | Acetyl-CoA + Carboxybiotin-carboxyl-carrier protein -> Malonyl-CoA + Holo-[carboxylase] | cytosol | 6.4.1.2 | 1606__SBML_DOT4SBML_DOT__peg_._456 and 1606__SBML_DOT4SBML_DOT__peg_._457 | -
L-Lactate dehydrogenase (menaquinone) | L-Lactate + Menaquinone 8 -> Pyruvate + Menaquinol 8 | cytosol | 1.1.2.3 | 1606__SBML_DOT4SBML_DOT__peg_._1433 | -
precorrin-5 C1-methyltransferase | S-Adenosyl-homocysteine + H+ + Acetaldehyde + Cobalt-precorrin 6 -> H2O + S-Adenosyl-L-methionine + Cobalt-precorrin 5 | cytosol | 2.1.1.- | - | -
S-adenosylmethione:2-demethylmenaquinone methyltransferase | S-Adenosyl-L-methionine + 2-Demethylmenaquinone 8 -> S-Adenosyl-homocysteine + H+ + Menaquinone 8 | cytosol | - | - | -
Cobalt-precorrin-2 C(20)-methyltransferase | S-Adenosyl-homocysteine + Cobalt-precorrin 3 -> S-Adenosyl-L-methionine + 2 H+ + Cobalt-precorrin 2 | cytosol | 2.1.1.151 | - | -
S-adenosylmethione:2-demthylmenaquinone methyltransferase (menaquinone 7) | S-Adenosyl-homocysteine + H+ + Menaquinone 7 -> S-Adenosyl-L-methionine + 2dmmq7 | cytosol | - | - | -
1,4-dihydroxy-2-naphthoate octaprenyltransferase | NADH + CO2 + PPi + H+ + 2dmmq7 -> NAD + 1-4-Dihydroxy-2-naphthoate + all-trans-Heptaprenyl diphosphate | cytosol | - | - | -
precorrin-6Y C5,15-methyltransferase (decarboxylating) | CO2 + 2 S-Adenosyl-homocysteine + H+ + Cobalt-precorrin 8 -> 2 S-Adenosyl-L-methionine + Cobalt-precorrin 6B | cytosol | 2.1.1.132 | - | -